target_model_Cluster16_t1pks_otherks_t2pks (kaist-sbml/gem): Histidine Metabolism
Organism: an organism or community that the file does not name
13 reactions and 18 genes.

- ATP + alpha-D-Ribose 5-phosphate <=> H+ + AMP + 5-Phospho-alpha-D-ribose 1-diphosphate in the cytoplasm. phosphoribosylpyrophosphate synthetase (EC 2.7.6.1), encoded by SAP1_RS38355 or SAP1_RS18470.
- 5-Phospho-alpha-D-ribose 1-diphosphate + ATP => Diphosphate + 1-(5-Phosphoribosyl)-ATP in the cytoplasm. ATP phosphoribosyltransferase (EC 2.4.2.17), encoded by SAP1_RS35585.
- H2O + 1-(5-Phosphoribosyl)-ATP => Diphosphate + H+ + 1-(5-Phosphoribosyl)-AMP in the cytoplasm. phosphoribosyl-ATP pyrophosphatase (EC 3.6.1.31), encoded by SAP1_RS35580.
- H2O + 1-(5-Phosphoribosyl)-AMP => 1-(5-Phosphoribosyl)-5-[(5-phosphoribosylamino)methylideneamino]imidazole-4-carboxamide in the cytoplasm. phosphoribosyl-AMP cyclohydrolase (EC 3.5.4.19), encoded by SAP1_RS31855.
- 1-(5-Phosphoribosyl)-5-[(5-phosphoribosylamino)methylideneamino]imidazole-4-carboxamide => 5-[(5-phospho-1-deoxyribulos-1-ylamino)methylideneamino]-1-(5-phosphoribosyl)imidazole-4-carboxamide in the cytoplasm. 1-(5-phosphoribosyl)-5-[(5-phosphoribosylamino)methylideneamino)imidazole-4-carboxamide isomerase (irreversible), encoded by SAP1_RS31795.
- 5-[(5-phospho-1-deoxyribulos-1-ylamino)methylideneamino]-1-(5-phosphoribosyl)imidazole-4-carboxamide + L-Glutamine => L-Glutamate + D-erythro-1-(Imidazol-4-yl)glycerol 3-phosphate + H+ + 5-Amino-1-(5-Phospho-D-ribosyl)imidazole-4-carboxamide in the cytoplasm. Imidazole-glycerol-3-phosphate synthase (EC 2.4.2.-, 4.1.3.-, 4.3.2.), encoded by SAP1_RS31805 and SAP1_RS31790.
- D-erythro-1-(Imidazol-4-yl)glycerol 3-phosphate => 3-(Imidazol-4-yl)-2-oxopropyl phosphate + H2O in the cytoplasm. imidazoleglycerol-phosphate dehydratase (EC 4.2.1.19), encoded by SAP1_RS31780.
- L-Glutamate + 3-(Imidazol-4-yl)-2-oxopropyl phosphate => 2-Oxoglutarate + L-Histidinol phosphate in the cytoplasm. histidinol-phosphate transaminase (EC 2.6.1.9), encoded by SAP1_RS33020 or SAP1_RS07370 or SAP1_RS22110 or SAP1_RS31775.
- H2O + L-Histidinol phosphate => Phosphate + L-Histidinol in the cytoplasm. histidinol-phosphatase (EC 3.1.3.15), encoded by SAP1_RS15885.
- H2O + L-Histidinol + 2 NAD+ => L-Histidine + 3 H+ + 2 NADH in the cytoplasm. histidinol dehydrogenase (EC 1.1.1.23), encoded by SAP1_RS31770.
- L-Histidine => Urocanate + Ammonium in the cytoplasm. histidase, encoded by SAP1_RS17275.
- Urocanate + H2O => 4-Imidazolone-5-propanoate in the cytoplasm. urocanase (EC 4.2.1.49), encoded by SAP1_RS18130.
- H2O + 4-Imidazolone-5-propanoate => H+ + N-Formimidoyl-L-glutamate in the cytoplasm. imidazolonepropionase (EC 3.5.2, 3.5.2.7), encoded by SAP1_RS18115.

Genes: SAP1_RS35585, SAP1_RS17275, SAP1_RS31770, SAP1_RS15885, SAP1_RS33020, SAP1_RS07370, SAP1_RS22110, SAP1_RS31775, SAP1_RS31805, SAP1_RS31790, SAP1_RS31780, SAP1_RS18115, SAP1_RS31855, SAP1_RS35580, SAP1_RS31795, SAP1_RS38355, SAP1_RS18470, SAP1_RS18130